Lysophosphatidylcholine acyltransferase 1 (gene LPCAT1, UniProt Q8NF37, HMDBP07289, locus 5p15.33); also called 1-acylglycerophosphocholine O-acyltransferase, 1-alkylglycerophosphocholine O-acetyltransferase, Acetyl-CoA:lyso-PAF acetyltransferase, Acetyl-CoA:lyso-platelet-activating factor acetyltransferase, Acyltransferase-like 2, LPC acyltransferase 1, LPCAT-1, Lyso-PAF acetyltransferase, LysoPAFAT, LysoPC acyltransferase 1, Phosphonoformate immuno-associated protein 3 (part 7 of 10)

Organism: Homo sapiens

Associated metabolites:
PC(20:5(5Z,8Z,11Z,14Z,16E)-OH(18R)/18:1(9Z)); PC(20:5(5Z,8Z,11Z,14Z,16E)-OH(18R)/18:2(9Z,12Z)); PC(20:5(5Z,8Z,11Z,14Z,16E)-OH(18R)/18:3(6Z,9Z,12Z)); PC(20:5(5Z,8Z,11Z,14Z,16E)-OH(18R)/18:3(9Z,12Z,15Z)); PC(20:5(5Z,8Z,11Z,14Z,16E)-OH(18R)/18:4(6Z,9Z,12Z,15Z)); PC(20:5(5Z,8Z,11Z,14Z,16E)-OH(18R)/20:0); PC(20:5(5Z,8Z,11Z,14Z,16E)-OH(18R)/20:1(11Z)); PC(20:5(5Z,8Z,11Z,14Z,16E)-OH(18R)/20:2(11Z,14Z)); PC(20:5(5Z,8Z,11Z,14Z,16E)-OH(18R)/20:3(5Z,8Z,11Z)); PC(20:5(5Z,8Z,11Z,14Z,16E)-OH(18R)/20:3(8Z,11Z,14Z)); PC(20:5(5Z,8Z,11Z,14Z,16E)-OH(18R)/20:4(5Z,8Z,11Z,14Z)); PC(20:5(5Z,8Z,11Z,14Z,16E)-OH(18R)/20:4(8Z,11Z,14Z,17Z)); PC(20:5(5Z,8Z,11Z,14Z,16E)-OH(18R)/20:5(5Z,8Z,11Z,14Z,17Z)); PC(20:5(5Z,8Z,11Z,14Z,16E)-OH(18R)/22:0); PC(20:5(5Z,8Z,11Z,14Z,16E)-OH(18R)/22:1(13Z)); PC(20:5(5Z,8Z,11Z,14Z,16E)-OH(18R)/22:2(13Z,16Z)); PC(20:5(5Z,8Z,11Z,14Z,16E)-OH(18R)/22:3(10Z,13Z,16Z)); PC(20:5(5Z,8Z,11Z,14Z,16E)-OH(18R)/22:4(7Z,10Z,13Z,16Z)); PC(20:5(5Z,8Z,11Z,14Z,16E)-OH(18R)/22:5(4Z,7Z,10Z,13Z,16Z)); PC(20:5(5Z,8Z,11Z,14Z,16E)-OH(18R)/22:5(7Z,10Z,13Z,16Z,19Z)); PC(20:5(5Z,8Z,11Z,14Z,16E)-OH(18R)/22:6(4Z,7Z,10Z,13Z,16Z,19Z)); PC(20:5(5Z,8Z,11Z,14Z,16E)-OH(18R)/24:0); PC(20:5(5Z,8Z,11Z,14Z,16E)-OH(18R)/24:1(15Z)); PC(20:5(5Z,8Z,11Z,14Z,16E)-OH(18R)/2:0); PC(20:5(5Z,8Z,11Z,14Z,16E)-OH(18R)/DiMe(11,3)); PC(20:5(5Z,8Z,11Z,14Z,16E)-OH(18R)/DiMe(11,5)); PC(20:5(5Z,8Z,11Z,14Z,16E)-OH(18R)/DiMe(13,5)); PC(20:5(5Z,8Z,11Z,14Z,16E)-OH(18R)/DiMe(9,3)); PC(20:5(5Z,8Z,11Z,14Z,16E)-OH(18R)/DiMe(9,5)); PC(20:5(5Z,8Z,11Z,14Z,16E)-OH(18R)/P-16:0); PC(20:5(5Z,8Z,11Z,14Z,16E)-OH(18R)/P-18:0); PC(20:5(5Z,8Z,11Z,14Z,16E)-OH(18R)/P-18:1(11Z)); PC(20:5(5Z,8Z,11Z,14Z,16E)-OH(18R)/P-18:1(9Z)); PC(20:5(5Z,8Z,11Z,14Z,17Z)/18:1(12Z)-2OH(9,10)); PC(20:5(5Z,8Z,11Z,14Z,17Z)/18:1(12Z)-O(9S,10R)); PC(20:5(5Z,8Z,11Z,14Z,17Z)/18:1(9Z)-O(12,13)); PC(20:5(5Z,8Z,11Z,14Z,17Z)/18:2(10E,12Z)+=O(9)); PC(20:5(5Z,8Z,11Z,14Z,17Z)/18:2(9Z,11E)+=O(13)); PC(20:5(5Z,8Z,11Z,14Z,17Z)/18:3(10,12,15)-OH(9)); PC(20:5(5Z,8Z,11Z,14Z,17Z)/18:3(9,11,15)-OH(13)); PC(20:5(5Z,8Z,11Z,14Z,17Z)/20:3(5Z,11Z,14Z)-O(8,9)); PC(20:5(5Z,8Z,11Z,14Z,17Z)/20:3(5Z,8Z,11Z)-O(14R,15S)); PC(20:5(5Z,8Z,11Z,14Z,17Z)/20:3(5Z,8Z,14Z)-O(11S,12R)); PC(20:5(5Z,8Z,11Z,14Z,17Z)/20:3(6,8,11)-OH(5)); PC(20:5(5Z,8Z,11Z,14Z,17Z)/20:3(8Z,11Z,14Z)-2OH(5,6)); PC(20:5(5Z,8Z,11Z,14Z,17Z)/20:3(8Z,11Z,14Z)-O(5,6)); PC(20:5(5Z,8Z,11Z,14Z,17Z)/20:4(5E,8Z,12Z,14Z)-OH(11R)); PC(20:5(5Z,8Z,11Z,14Z,17Z)/20:4(5Z,7E,11Z,14Z)-OH(9)); PC(20:5(5Z,8Z,11Z,14Z,17Z)/20:4(5Z,8Z,10E,14Z)-OH(12S)); PC(20:5(5Z,8Z,11Z,14Z,17Z)/20:4(5Z,8Z,11Z,13E)+=O(15)); PC(20:5(5Z,8Z,11Z,14Z,17Z)/20:4(5Z,8Z,11Z,13E)-OH(15S)); PC(20:5(5Z,8Z,11Z,14Z,17Z)/20:4(5Z,8Z,11Z,14Z)-OH(16R)); PC(20:5(5Z,8Z,11Z,14Z,17Z)/20:4(5Z,8Z,11Z,14Z)-OH(17)); PC(20:5(5Z,8Z,11Z,14Z,17Z)/20:4(5Z,8Z,11Z,14Z)-OH(18R)); PC(20:5(5Z,8Z,11Z,14Z,17Z)/20:4(5Z,8Z,11Z,14Z)-OH(19S)); PC(20:5(5Z,8Z,11Z,14Z,17Z)/20:4(5Z,8Z,11Z,14Z)-OH(20)); PC(20:5(5Z,8Z,11Z,14Z,17Z)/20:4(6E,8Z,11Z,13E)-2OH(5S,15S)); PC(20:5(5Z,8Z,11Z,14Z,17Z)/20:4(6E,8Z,11Z,14Z)+=O(5)); PC(20:5(5Z,8Z,11Z,14Z,17Z)/20:4(6E,8Z,11Z,14Z)-OH(5S)); PC(20:5(5Z,8Z,11Z,14Z,17Z)/20:4(6Z,8E,10E,14Z)-2OH(5S,12R)); PC(20:5(5Z,8Z,11Z,14Z,17Z)/20:4(7E,9E,11Z,13E)-3OH(5S,6R,15S)); PC(20:5(5Z,8Z,11Z,14Z,17Z)/20:4(8Z,11Z,14Z,17Z)-2OH(5S,6R)); PC(20:5(5Z,8Z,11Z,14Z,17Z)/20:5(5Z,8Z,10E,14Z,17Z)-OH(12)); PC(20:5(5Z,8Z,11Z,14Z,17Z)/20:5(5Z,8Z,11Z,14Z,16E)-OH(18)); PC(20:5(5Z,8Z,11Z,14Z,17Z)/20:5(5Z,8Z,11Z,14Z,16E)-OH(18R)); PC(20:5(5Z,8Z,11Z,14Z,17Z)/20:5(6E,8Z,11Z,14Z,17Z)-OH(5)); PC(20:5(5Z,8Z,11Z,14Z,17Z)/20:5(7Z,9Z,11E,13E,17Z)-3OH(5,6,15)); PC(20:5(5Z,8Z,11Z,14Z,17Z)/22:5(4Z,7Z,10Z,13Z,19Z)-O(16,17)); PC(20:5(5Z,8Z,11Z,14Z,17Z)/22:6(4Z,7Z,10Z,12E,16Z,19Z)-OH(14)); PC(20:5(5Z,8Z,11Z,14Z,17Z)/22:6(4Z,7Z,10Z,13E,15E,19Z)-OH(17)); PC(20:5(5Z,8Z,11Z,14Z,17Z)/22:6(4Z,7Z,11E,13Z,15E,19Z)-2OH(10S,17)); PC(20:5(5Z,8Z,11Z,14Z,17Z)/22:6(4Z,8Z,10Z,13Z,16Z,19Z)-OH(7)); PC(20:5(5Z,8Z,11Z,14Z,17Z)/22:6(5Z,7Z,10Z,13Z,16Z,19Z)-OH(4)); PC(20:5(5Z,8Z,11Z,14Z,17Z)/22:6(5Z,8E,10Z,13Z,15E,19Z)-2OH(7S, 17S)); PC(20:5(5Z,8Z,11Z,14Z,17Z)/5-iso PGF2VI); PC(20:5(5Z,8Z,11Z,14Z,17Z)/6 keto-PGF1alpha); PC(20:5(5Z,8Z,11Z,14Z,17Z)/LTE4); PC(20:5(5Z,8Z,11Z,14Z,17Z)/PGD1); PC(20:5(5Z,8Z,11Z,14Z,17Z)/PGD2); PC(20:5(5Z,8Z,11Z,14Z,17Z)/PGE1); PC(20:5(5Z,8Z,11Z,14Z,17Z)/PGE2); PC(20:5(5Z,8Z,11Z,14Z,17Z)/PGF1alpha); PC(20:5(5Z,8Z,11Z,14Z,17Z)/PGF2alpha); PC(20:5(5Z,8Z,11Z,14Z,17Z)/PGJ2); PC(20:5(5Z,8Z,11Z,14Z,17Z)/TXB2); PC(20:5(6E,8Z,11Z,14Z,17Z)-OH(5)/14:0); PC(20:5(6E,8Z,11Z,14Z,17Z)-OH(5)/14:1(9Z)); PC(20:5(6E,8Z,11Z,14Z,17Z)-OH(5)/15:0); PC(20:5(6E,8Z,11Z,14Z,17Z)-OH(5)/16:0); PC(20:5(6E,8Z,11Z,14Z,17Z)-OH(5)/16:1(9Z)); PC(20:5(6E,8Z,11Z,14Z,17Z)-OH(5)/17:0); PC(20:5(6E,8Z,11Z,14Z,17Z)-OH(5)/18:0); PC(20:5(6E,8Z,11Z,14Z,17Z)-OH(5)/18:1(11Z)); PC(20:5(6E,8Z,11Z,14Z,17Z)-OH(5)/18:1(9Z)); PC(20:5(6E,8Z,11Z,14Z,17Z)-OH(5)/18:2(9Z,12Z)); PC(20:5(6E,8Z,11Z,14Z,17Z)-OH(5)/18:3(6Z,9Z,12Z)); PC(20:5(6E,8Z,11Z,14Z,17Z)-OH(5)/18:3(9Z,12Z,15Z)); PC(20:5(6E,8Z,11Z,14Z,17Z)-OH(5)/18:4(6Z,9Z,12Z,15Z)); PC(20:5(6E,8Z,11Z,14Z,17Z)-OH(5)/20:0); PC(20:5(6E,8Z,11Z,14Z,17Z)-OH(5)/20:1(11Z)); PC(20:5(6E,8Z,11Z,14Z,17Z)-OH(5)/20:2(11Z,14Z)); PC(20:5(6E,8Z,11Z,14Z,17Z)-OH(5)/20:3(5Z,8Z,11Z)); PC(20:5(6E,8Z,11Z,14Z,17Z)-OH(5)/20:3(8Z,11Z,14Z)); PC(20:5(6E,8Z,11Z,14Z,17Z)-OH(5)/20:4(5Z,8Z,11Z,14Z)); PC(20:5(6E,8Z,11Z,14Z,17Z)-OH(5)/20:4(8Z,11Z,14Z,17Z)); PC(20:5(6E,8Z,11Z,14Z,17Z)-OH(5)/20:5(5Z,8Z,11Z,14Z,17Z)); PC(20:5(6E,8Z,11Z,14Z,17Z)-OH(5)/22:0); PC(20:5(6E,8Z,11Z,14Z,17Z)-OH(5)/22:1(13Z)); PC(20:5(6E,8Z,11Z,14Z,17Z)-OH(5)/22:2(13Z,16Z)); PC(20:5(6E,8Z,11Z,14Z,17Z)-OH(5)/22:3(10Z,13Z,16Z)); PC(20:5(6E,8Z,11Z,14Z,17Z)-OH(5)/22:4(7Z,10Z,13Z,16Z)); PC(20:5(6E,8Z,11Z,14Z,17Z)-OH(5)/22:5(4Z,7Z,10Z,13Z,16Z)); PC(20:5(6E,8Z,11Z,14Z,17Z)-OH(5)/22:5(7Z,10Z,13Z,16Z,19Z)); PC(20:5(6E,8Z,11Z,14Z,17Z)-OH(5)/22:6(4Z,7Z,10Z,13Z,16Z,19Z)); PC(20:5(6E,8Z,11Z,14Z,17Z)-OH(5)/24:0); PC(20:5(6E,8Z,11Z,14Z,17Z)-OH(5)/24:1(15Z)); PC(20:5(6E,8Z,11Z,14Z,17Z)-OH(5)/2:0); PC(20:5(6E,8Z,11Z,14Z,17Z)-OH(5)/DiMe(11,3)); PC(20:5(6E,8Z,11Z,14Z,17Z)-OH(5)/DiMe(11,5)); PC(20:5(6E,8Z,11Z,14Z,17Z)-OH(5)/DiMe(13,5)); PC(20:5(6E,8Z,11Z,14Z,17Z)-OH(5)/DiMe(9,3)); PC(20:5(6E,8Z,11Z,14Z,17Z)-OH(5)/DiMe(9,5)); PC(20:5(6E,8Z,11Z,14Z,17Z)-OH(5)/P-16:0); PC(20:5(6E,8Z,11Z,14Z,17Z)-OH(5)/P-18:0); PC(20:5(6E,8Z,11Z,14Z,17Z)-OH(5)/P-18:1(11Z)); PC(20:5(6E,8Z,11Z,14Z,17Z)-OH(5)/P-18:1(9Z)); PC(20:5(7Z,9Z,11E,13E,17Z)-3OH(5,6,15)/14:0); PC(20:5(7Z,9Z,11E,13E,17Z)-3OH(5,6,15)/14:1(9Z)); PC(20:5(7Z,9Z,11E,13E,17Z)-3OH(5,6,15)/15:0); PC(20:5(7Z,9Z,11E,13E,17Z)-3OH(5,6,15)/16:0); PC(20:5(7Z,9Z,11E,13E,17Z)-3OH(5,6,15)/16:1(9Z)); PC(20:5(7Z,9Z,11E,13E,17Z)-3OH(5,6,15)/17:0); PC(20:5(7Z,9Z,11E,13E,17Z)-3OH(5,6,15)/18:0); PC(20:5(7Z,9Z,11E,13E,17Z)-3OH(5,6,15)/18:1(11Z)); PC(20:5(7Z,9Z,11E,13E,17Z)-3OH(5,6,15)/18:1(9Z)); PC(20:5(7Z,9Z,11E,13E,17Z)-3OH(5,6,15)/18:2(9Z,12Z)); PC(20:5(7Z,9Z,11E,13E,17Z)-3OH(5,6,15)/18:3(6Z,9Z,12Z)); PC(20:5(7Z,9Z,11E,13E,17Z)-3OH(5,6,15)/18:3(9Z,12Z,15Z)); PC(20:5(7Z,9Z,11E,13E,17Z)-3OH(5,6,15)/18:4(6Z,9Z,12Z,15Z)); PC(20:5(7Z,9Z,11E,13E,17Z)-3OH(5,6,15)/20:0); PC(20:5(7Z,9Z,11E,13E,17Z)-3OH(5,6,15)/20:1(11Z)); PC(20:5(7Z,9Z,11E,13E,17Z)-3OH(5,6,15)/20:2(11Z,14Z)); PC(20:5(7Z,9Z,11E,13E,17Z)-3OH(5,6,15)/20:3(5Z,8Z,11Z)); PC(20:5(7Z,9Z,11E,13E,17Z)-3OH(5,6,15)/20:3(8Z,11Z,14Z)); PC(20:5(7Z,9Z,11E,13E,17Z)-3OH(5,6,15)/20:4(5Z,8Z,11Z,14Z)); PC(20:5(7Z,9Z,11E,13E,17Z)-3OH(5,6,15)/20:4(8Z,11Z,14Z,17Z)); PC(20:5(7Z,9Z,11E,13E,17Z)-3OH(5,6,15)/20:5(5Z,8Z,11Z,14Z,17Z)); PC(20:5(7Z,9Z,11E,13E,17Z)-3OH(5,6,15)/22:0); PC(20:5(7Z,9Z,11E,13E,17Z)-3OH(5,6,15)/22:1(13Z)); PC(20:5(7Z,9Z,11E,13E,17Z)-3OH(5,6,15)/22:2(13Z,16Z)); PC(20:5(7Z,9Z,11E,13E,17Z)-3OH(5,6,15)/22:3(10Z,13Z,16Z)); PC(20:5(7Z,9Z,11E,13E,17Z)-3OH(5,6,15)/22:4(7Z,10Z,13Z,16Z)); PC(20:5(7Z,9Z,11E,13E,17Z)-3OH(5,6,15)/22:5(4Z,7Z,10Z,13Z,16Z)); PC(20:5(7Z,9Z,11E,13E,17Z)-3OH(5,6,15)/22:5(7Z,10Z,13Z,16Z,19Z)); PC(20:5(7Z,9Z,11E,13E,17Z)-3OH(5,6,15)/22:6(4Z,7Z,10Z,13Z,16Z,19Z)); PC(20:5(7Z,9Z,11E,13E,17Z)-3OH(5,6,15)/24:0); PC(20:5(7Z,9Z,11E,13E,17Z)-3OH(5,6,15)/24:1(15Z)); PC(20:5(7Z,9Z,11E,13E,17Z)-3OH(5,6,15)/2:0); PC(20:5(7Z,9Z,11E,13E,17Z)-3OH(5,6,15)/DiMe(11,3)); PC(20:5(7Z,9Z,11E,13E,17Z)-3OH(5,6,15)/DiMe(11,5)); PC(20:5(7Z,9Z,11E,13E,17Z)-3OH(5,6,15)/DiMe(13,5)); PC(20:5(7Z,9Z,11E,13E,17Z)-3OH(5,6,15)/DiMe(9,3)); PC(20:5(7Z,9Z,11E,13E,17Z)-3OH(5,6,15)/DiMe(9,5)); PC(20:5(7Z,9Z,11E,13E,17Z)-3OH(5,6,15)/P-16:0); PC(20:5(7Z,9Z,11E,13E,17Z)-3OH(5,6,15)/P-18:0); PC(20:5(7Z,9Z,11E,13E,17Z)-3OH(5,6,15)/P-18:1(11Z)); PC(20:5(7Z,9Z,11E,13E,17Z)-3OH(5,6,15)/P-18:1(9Z)); PC(22:0/18:1(12Z)-2OH(9,10)); PC(22:0/18:1(12Z)-O(9S,10R)); PC(22:0/18:1(9Z)-O(12,13)); PC(22:0/18:2(10E,12Z)+=O(9)); PC(22:0/18:2(9Z,11E)+=O(13)); PC(22:0/18:3(10,12,15)-OH(9)); PC(22:0/18:3(9,11,15)-OH(13)); PC(22:0/20:3(5Z,11Z,14Z)-O(8,9)); PC(22:0/20:3(5Z,8Z,11Z)-O(14R,15S)); PC(22:0/20:3(5Z,8Z,14Z)-O(11S,12R)); PC(22:0/20:3(6,8,11)-OH(5)); PC(22:0/20:3(8Z,11Z,14Z)-2OH(5,6)); PC(22:0/20:3(8Z,11Z,14Z)-O(5,6)); PC(22:0/20:4(5E,8Z,12Z,14Z)-OH(11R)); PC(22:0/20:4(5Z,7E,11Z,14Z)-OH(9)); PC(22:0/20:4(5Z,8Z,10E,14Z)-OH(12S)); PC(22:0/20:4(5Z,8Z,11Z,13E)+=O(15)); PC(22:0/20:4(5Z,8Z,11Z,13E)-OH(15S)); PC(22:0/20:4(5Z,8Z,11Z,14Z)-OH(16R)); PC(22:0/20:4(5Z,8Z,11Z,14Z)-OH(17)); PC(22:0/20:4(5Z,8Z,11Z,14Z)-OH(18R)); PC(22:0/20:4(5Z,8Z,11Z,14Z)-OH(19S)); PC(22:0/20:4(5Z,8Z,11Z,14Z)-OH(20)); PC(22:0/20:4(6E,8Z,11Z,13E)-2OH(5S,15S)); PC(22:0/20:4(6E,8Z,11Z,14Z)+=O(5)); PC(22:0/20:4(6E,8Z,11Z,14Z)-OH(5S)); PC(22:0/20:4(6Z,8E,10E,14Z)-2OH(5S,12R)); PC(22:0/20:4(7E,9E,11Z,13E)-3OH(5S,6R,15S)); PC(22:0/20:4(8Z,11Z,14Z,17Z)-2OH(5S,6R)); PC(22:0/20:5(5Z,8Z,10E,14Z,17Z)-OH(12)); PC(22:0/20:5(5Z,8Z,11Z,14Z,16E)-OH(18)); PC(22:0/20:5(5Z,8Z,11Z,14Z,16E)-OH(18R)); PC(22:0/20:5(6E,8Z,11Z,14Z,17Z)-OH(5)); PC(22:0/20:5(7Z,9Z,11E,13E,17Z)-3OH(5,6,15)); PC(22:0/22:5(4Z,7Z,10Z,13Z,19Z)-O(16,17)); PC(22:0/22:6(4Z,7Z,10Z,12E,16Z,19Z)-OH(14)); PC(22:0/22:6(4Z,7Z,10Z,13E,15E,19Z)-OH(17)); PC(22:0/22:6(4Z,7Z,11E,13Z,15E,19Z)-2OH(10S,17)); PC(22:0/22:6(4Z,8Z,10Z,13Z,16Z,19Z)-OH(7)); PC(22:0/22:6(5Z,7Z,10Z,13Z,16Z,19Z)-OH(4)); PC(22:0/22:6(5Z,8E,10Z,13Z,15E,19Z)-2OH(7S, 17S)); PC(22:0/5-iso PGF2VI); PC(22:0/6 keto-PGF1alpha); PC(22:0/LTE4); PC(22:0/PGD1); PC(22:0/PGD2); PC(22:0/PGE1); PC(22:0/PGE2); PC(22:0/PGF1alpha); PC(22:0/PGF2alpha); PC(22:0/PGJ2); PC(22:0/TXB2); PC(22:1(13Z)/18:1(12Z)-2OH(9,10)); PC(22:1(13Z)/18:1(12Z)-O(9S,10R)); PC(22:1(13Z)/18:1(9Z)-O(12,13)); PC(22:1(13Z)/18:2(10E,12Z)+=O(9)); PC(22:1(13Z)/18:2(9Z,11E)+=O(13)); PC(22:1(13Z)/18:3(10,12,15)-OH(9)); PC(22:1(13Z)/18:3(9,11,15)-OH(13)); PC(22:1(13Z)/20:3(5Z,11Z,14Z)-O(8,9)); PC(22:1(13Z)/20:3(5Z,8Z,11Z)-O(14R,15S)); PC(22:1(13Z)/20:3(5Z,8Z,14Z)-O(11S,12R)); PC(22:1(13Z)/20:3(6,8,11)-OH(5)); PC(22:1(13Z)/20:3(8Z,11Z,14Z)-2OH(5,6)); PC(22:1(13Z)/20:3(8Z,11Z,14Z)-O(5,6)); PC(22:1(13Z)/20:4(5E,8Z,12Z,14Z)-OH(11R)); PC(22:1(13Z)/20:4(5Z,7E,11Z,14Z)-OH(9)); PC(22:1(13Z)/20:4(5Z,8Z,10E,14Z)-OH(12S)); PC(22:1(13Z)/20:4(5Z,8Z,11Z,13E)+=O(15)); PC(22:1(13Z)/20:4(5Z,8Z,11Z,13E)-OH(15S)); PC(22:1(13Z)/20:4(5Z,8Z,11Z,14Z)-OH(16R)); PC(22:1(13Z)/20:4(5Z,8Z,11Z,14Z)-OH(17)); PC(22:1(13Z)/20:4(5Z,8Z,11Z,14Z)-OH(18R)); PC(22:1(13Z)/20:4(5Z,8Z,11Z,14Z)-OH(19S)); PC(22:1(13Z)/20:4(5Z,8Z,11Z,14Z)-OH(20)); PC(22:1(13Z)/20:4(6E,8Z,11Z,13E)-2OH(5S,15S)); PC(22:1(13Z)/20:4(6E,8Z,11Z,14Z)+=O(5)); PC(22:1(13Z)/20:4(6E,8Z,11Z,14Z)-OH(5S)); PC(22:1(13Z)/20:4(6Z,8E,10E,14Z)-2OH(5S,12R)); PC(22:1(13Z)/20:4(7E,9E,11Z,13E)-3OH(5S,6R,15S)); PC(22:1(13Z)/20:4(8Z,11Z,14Z,17Z)-2OH(5S,6R)); PC(22:1(13Z)/20:5(5Z,8Z,10E,14Z,17Z)-OH(12)); PC(22:1(13Z)/20:5(5Z,8Z,11Z,14Z,16E)-OH(18)); PC(22:1(13Z)/20:5(5Z,8Z,11Z,14Z,16E)-OH(18R)); PC(22:1(13Z)/20:5(6E,8Z,11Z,14Z,17Z)-OH(5)); PC(22:1(13Z)/20:5(7Z,9Z,11E,13E,17Z)-3OH(5,6,15)); PC(22:1(13Z)/22:5(4Z,7Z,10Z,13Z,19Z)-O(16,17)); PC(22:1(13Z)/22:6(4Z,7Z,10Z,12E,16Z,19Z)-OH(14)); PC(22:1(13Z)/22:6(4Z,7Z,10Z,13E,15E,19Z)-OH(17)); PC(22:1(13Z)/22:6(4Z,7Z,11E,13Z,15E,19Z)-2OH(10S,17)); PC(22:1(13Z)/22:6(4Z,8Z,10Z,13Z,16Z,19Z)-OH(7)); PC(22:1(13Z)/22:6(5Z,7Z,10Z,13Z,16Z,19Z)-OH(4)); PC(22:1(13Z)/22:6(5Z,8E,10Z,13Z,15E,19Z)-2OH(7S, 17S)); PC(22:1(13Z)/5-iso PGF2VI); PC(22:1(13Z)/6 keto-PGF1alpha); PC(22:1(13Z)/LTE4); PC(22:1(13Z)/PGD1); PC(22:1(13Z)/PGD2); PC(22:1(13Z)/PGE1); PC(22:1(13Z)/PGE2); PC(22:1(13Z)/PGF1alpha); PC(22:1(13Z)/PGF2alpha); PC(22:1(13Z)/PGJ2); PC(22:1(13Z)/TXB2); PC(22:2(13Z,16Z)/18:1(12Z)-2OH(9,10)); PC(22:2(13Z,16Z)/18:1(12Z)-O(9S,10R)); PC(22:2(13Z,16Z)/18:1(9Z)-O(12,13)); PC(22:2(13Z,16Z)/18:2(10E,12Z)+=O(9)); PC(22:2(13Z,16Z)/18:2(9Z,11E)+=O(13)); PC(22:2(13Z,16Z)/18:3(10,12,15)-OH(9)); PC(22:2(13Z,16Z)/18:3(9,11,15)-OH(13)); PC(22:2(13Z,16Z)/20:3(5Z,11Z,14Z)-O(8,9)); PC(22:2(13Z,16Z)/20:3(5Z,8Z,11Z)-O(14R,15S)); PC(22:2(13Z,16Z)/20:3(5Z,8Z,14Z)-O(11S,12R)); PC(22:2(13Z,16Z)/20:3(6,8,11)-OH(5)); PC(22:2(13Z,16Z)/20:3(8Z,11Z,14Z)-2OH(5,6)); PC(22:2(13Z,16Z)/20:3(8Z,11Z,14Z)-O(5,6)); PC(22:2(13Z,16Z)/20:4(5E,8Z,12Z,14Z)-OH(11R)); PC(22:2(13Z,16Z)/20:4(5Z,7E,11Z,14Z)-OH(9)); PC(22:2(13Z,16Z)/20:4(5Z,8Z,10E,14Z)-OH(12S)); PC(22:2(13Z,16Z)/20:4(5Z,8Z,11Z,13E)+=O(15)); PC(22:2(13Z,16Z)/20:4(5Z,8Z,11Z,13E)-OH(15S)); PC(22:2(13Z,16Z)/20:4(5Z,8Z,11Z,14Z)-OH(16R)); PC(22:2(13Z,16Z)/20:4(5Z,8Z,11Z,14Z)-OH(17)); PC(22:2(13Z,16Z)/20:4(5Z,8Z,11Z,14Z)-OH(18R)); PC(22:2(13Z,16Z)/20:4(5Z,8Z,11Z,14Z)-OH(19S)); PC(22:2(13Z,16Z)/20:4(5Z,8Z,11Z,14Z)-OH(20)); PC(22:2(13Z,16Z)/20:4(6E,8Z,11Z,13E)-2OH(5S,15S)); PC(22:2(13Z,16Z)/20:4(6E,8Z,11Z,14Z)+=O(5)); PC(22:2(13Z,16Z)/20:4(6E,8Z,11Z,14Z)-OH(5S)); PC(22:2(13Z,16Z)/20:4(6Z,8E,10E,14Z)-2OH(5S,12R)); PC(22:2(13Z,16Z)/20:4(7E,9E,11Z,13E)-3OH(5S,6R,15S)); PC(22:2(13Z,16Z)/20:4(8Z,11Z,14Z,17Z)-2OH(5S,6R)); PC(22:2(13Z,16Z)/20:5(5Z,8Z,10E,14Z,17Z)-OH(12)); PC(22:2(13Z,16Z)/20:5(5Z,8Z,11Z,14Z,16E)-OH(18)); PC(22:2(13Z,16Z)/20:5(5Z,8Z,11Z,14Z,16E)-OH(18R)); PC(22:2(13Z,16Z)/20:5(6E,8Z,11Z,14Z,17Z)-OH(5)); PC(22:2(13Z,16Z)/20:5(7Z,9Z,11E,13E,17Z)-3OH(5,6,15)); PC(22:2(13Z,16Z)/22:5(4Z,7Z,10Z,13Z,19Z)-O(16,17)); PC(22:2(13Z,16Z)/22:6(4Z,7Z,10Z,12E,16Z,19Z)-OH(14)); PC(22:2(13Z,16Z)/22:6(4Z,7Z,10Z,13E,15E,19Z)-OH(17)); PC(22:2(13Z,16Z)/22:6(4Z,7Z,11E,13Z,15E,19Z)-2OH(10S,17)); PC(22:2(13Z,16Z)/22:6(4Z,8Z,10Z,13Z,16Z,19Z)-OH(7)); PC(22:2(13Z,16Z)/22:6(5Z,7Z,10Z,13Z,16Z,19Z)-OH(4)); PC(22:2(13Z,16Z)/22:6(5Z,8E,10Z,13Z,15E,19Z)-2OH(7S, 17S)); PC(22:2(13Z,16Z)/5-iso PGF2VI); PC(22:2(13Z,16Z)/6 keto-PGF1alpha); PC(22:2(13Z,16Z)/LTE4); PC(22:2(13Z,16Z)/PGD1); PC(22:2(13Z,16Z)/PGD2); PC(22:2(13Z,16Z)/PGE1); PC(22:2(13Z,16Z)/PGE2); PC(22:2(13Z,16Z)/PGF1alpha); PC(22:2(13Z,16Z)/PGF2alpha); PC(22:2(13Z,16Z)/PGJ2); PC(22:2(13Z,16Z)/TXB2); PC(22:3(10Z,13Z,16Z)/18:1(12Z)-2OH(9,10)); PC(22:3(10Z,13Z,16Z)/18:1(12Z)-O(9S,10R)); PC(22:3(10Z,13Z,16Z)/18:1(9Z)-O(12,13)); PC(22:3(10Z,13Z,16Z)/18:2(10E,12Z)+=O(9)); PC(22:3(10Z,13Z,16Z)/18:2(9Z,11E)+=O(13)); PC(22:3(10Z,13Z,16Z)/18:3(10,12,15)-OH(9)); PC(22:3(10Z,13Z,16Z)/18:3(9,11,15)-OH(13)); PC(22:3(10Z,13Z,16Z)/20:3(5Z,11Z,14Z)-O(8,9)); PC(22:3(10Z,13Z,16Z)/20:3(5Z,8Z,11Z)-O(14R,15S)); PC(22:3(10Z,13Z,16Z)/20:3(5Z,8Z,14Z)-O(11S,12R)); PC(22:3(10Z,13Z,16Z)/20:3(6,8,11)-OH(5)); PC(22:3(10Z,13Z,16Z)/20:3(8Z,11Z,14Z)-2OH(5,6)); PC(22:3(10Z,13Z,16Z)/20:3(8Z,11Z,14Z)-O(5,6)); PC(22:3(10Z,13Z,16Z)/20:4(5E,8Z,12Z,14Z)-OH(11R)); PC(22:3(10Z,13Z,16Z)/20:4(5Z,7E,11Z,14Z)-OH(9)); PC(22:3(10Z,13Z,16Z)/20:4(5Z,8Z,10E,14Z)-OH(12S)); PC(22:3(10Z,13Z,16Z)/20:4(5Z,8Z,11Z,13E)+=O(15)); PC(22:3(10Z,13Z,16Z)/20:4(5Z,8Z,11Z,13E)-OH(15S)); PC(22:3(10Z,13Z,16Z)/20:4(5Z,8Z,11Z,14Z)-OH(16R)); PC(22:3(10Z,13Z,16Z)/20:4(5Z,8Z,11Z,14Z)-OH(17)); PC(22:3(10Z,13Z,16Z)/20:4(5Z,8Z,11Z,14Z)-OH(18R)); PC(22:3(10Z,13Z,16Z)/20:4(5Z,8Z,11Z,14Z)-OH(19S)); PC(22:3(10Z,13Z,16Z)/20:4(5Z,8Z,11Z,14Z)-OH(20)); PC(22:3(10Z,13Z,16Z)/20:4(6E,8Z,11Z,13E)-2OH(5S,15S)); PC(22:3(10Z,13Z,16Z)/20:4(6E,8Z,11Z,14Z)+=O(5)); PC(22:3(10Z,13Z,16Z)/20:4(6E,8Z,11Z,14Z)-OH(5S)); PC(22:3(10Z,13Z,16Z)/20:4(6Z,8E,10E,14Z)-2OH(5S,12R)); PC(22:3(10Z,13Z,16Z)/20:4(7E,9E,11Z,13E)-3OH(5S,6R,15S)); PC(22:3(10Z,13Z,16Z)/20:4(8Z,11Z,14Z,17Z)-2OH(5S,6R)); PC(22:3(10Z,13Z,16Z)/20:5(5Z,8Z,10E,14Z,17Z)-OH(12)); PC(22:3(10Z,13Z,16Z)/20:5(5Z,8Z,11Z,14Z,16E)-OH(18)); PC(22:3(10Z,13Z,16Z)/20:5(5Z,8Z,11Z,14Z,16E)-OH(18R)); PC(22:3(10Z,13Z,16Z)/20:5(6E,8Z,11Z,14Z,17Z)-OH(5)); PC(22:3(10Z,13Z,16Z)/20:5(7Z,9Z,11E,13E,17Z)-3OH(5,6,15)); PC(22:3(10Z,13Z,16Z)/22:5(4Z,7Z,10Z,13Z,19Z)-O(16,17)); PC(22:3(10Z,13Z,16Z)/22:6(4Z,7Z,10Z,12E,16Z,19Z)-OH(14)); PC(22:3(10Z,13Z,16Z)/22:6(4Z,7Z,10Z,13E,15E,19Z)-OH(17)); PC(22:3(10Z,13Z,16Z)/22:6(4Z,7Z,11E,13Z,15E,19Z)-2OH(10S,17)); PC(22:3(10Z,13Z,16Z)/22:6(4Z,8Z,10Z,13Z,16Z,19Z)-OH(7)); PC(22:3(10Z,13Z,16Z)/22:6(5Z,7Z,10Z,13Z,16Z,19Z)-OH(4)); PC(22:3(10Z,13Z,16Z)/22:6(5Z,8E,10Z,13Z,15E,19Z)-2OH(7S, 17S)); PC(22:3(10Z,13Z,16Z)/5-iso PGF2VI); PC(22:3(10Z,13Z,16Z)/6 keto-PGF1alpha); PC(22:3(10Z,13Z,16Z)/LTE4); PC(22:3(10Z,13Z,16Z)/PGD1); PC(22:3(10Z,13Z,16Z)/PGD2); PC(22:3(10Z,13Z,16Z)/PGE1); PC(22:3(10Z,13Z,16Z)/PGE2); PC(22:3(10Z,13Z,16Z)/PGF1alpha); PC(22:3(10Z,13Z,16Z)/PGF2alpha); PC(22:3(10Z,13Z,16Z)/PGJ2); PC(22:3(10Z,13Z,16Z)/TXB2); PC(22:4(7Z,10Z,13Z,16Z)/18:1(12Z)-2OH(9,10)); PC(22:4(7Z,10Z,13Z,16Z)/18:1(12Z)-O(9S,10R)); PC(22:4(7Z,10Z,13Z,16Z)/18:1(9Z)-O(12,13)); PC(22:4(7Z,10Z,13Z,16Z)/18:2(10E,12Z)+=O(9)); PC(22:4(7Z,10Z,13Z,16Z)/18:2(9Z,11E)+=O(13)); PC(22:4(7Z,10Z,13Z,16Z)/18:3(10,12,15)-OH(9)); PC(22:4(7Z,10Z,13Z,16Z)/18:3(9,11,15)-OH(13)); PC(22:4(7Z,10Z,13Z,16Z)/20:3(5Z,11Z,14Z)-O(8,9)); PC(22:4(7Z,10Z,13Z,16Z)/20:3(5Z,8Z,11Z)-O(14R,15S)); PC(22:4(7Z,10Z,13Z,16Z)/20:3(5Z,8Z,14Z)-O(11S,12R)); PC(22:4(7Z,10Z,13Z,16Z)/20:3(6,8,11)-OH(5)); PC(22:4(7Z,10Z,13Z,16Z)/20:3(8Z,11Z,14Z)-2OH(5,6)); PC(22:4(7Z,10Z,13Z,16Z)/20:3(8Z,11Z,14Z)-O(5,6)); PC(22:4(7Z,10Z,13Z,16Z)/20:4(5E,8Z,12Z,14Z)-OH(11R)); PC(22:4(7Z,10Z,13Z,16Z)/20:4(5Z,7E,11Z,14Z)-OH(9)); PC(22:4(7Z,10Z,13Z,16Z)/20:4(5Z,8Z,10E,14Z)-OH(12S)); PC(22:4(7Z,10Z,13Z,16Z)/20:4(5Z,8Z,11Z,13E)+=O(15)); PC(22:4(7Z,10Z,13Z,16Z)/20:4(5Z,8Z,11Z,13E)-OH(15S)); PC(22:4(7Z,10Z,13Z,16Z)/20:4(5Z,8Z,11Z,14Z)-OH(16R)); PC(22:4(7Z,10Z,13Z,16Z)/20:4(5Z,8Z,11Z,14Z)-OH(17)); PC(22:4(7Z,10Z,13Z,16Z)/20:4(5Z,8Z,11Z,14Z)-OH(18R)); PC(22:4(7Z,10Z,13Z,16Z)/20:4(5Z,8Z,11Z,14Z)-OH(19S)); PC(22:4(7Z,10Z,13Z,16Z)/20:4(5Z,8Z,11Z,14Z)-OH(20)); PC(22:4(7Z,10Z,13Z,16Z)/20:4(6E,8Z,11Z,13E)-2OH(5S,15S)); PC(22:4(7Z,10Z,13Z,16Z)/20:4(6E,8Z,11Z,14Z)+=O(5)); PC(22:4(7Z,10Z,13Z,16Z)/20:4(6E,8Z,11Z,14Z)-OH(5S)); PC(22:4(7Z,10Z,13Z,16Z)/20:4(6Z,8E,10E,14Z)-2OH(5S,12R)); PC(22:4(7Z,10Z,13Z,16Z)/20:4(7E,9E,11Z,13E)-3OH(5S,6R,15S)); PC(22:4(7Z,10Z,13Z,16Z)/20:4(8Z,11Z,14Z,17Z)-2OH(5S,6R)); PC(22:4(7Z,10Z,13Z,16Z)/20:5(5Z,8Z,10E,14Z,17Z)-OH(12)); PC(22:4(7Z,10Z,13Z,16Z)/20:5(5Z,8Z,11Z,14Z,16E)-OH(18)); PC(22:4(7Z,10Z,13Z,16Z)/20:5(5Z,8Z,11Z,14Z,16E)-OH(18R)); PC(22:4(7Z,10Z,13Z,16Z)/20:5(6E,8Z,11Z,14Z,17Z)-OH(5)); PC(22:4(7Z,10Z,13Z,16Z)/20:5(7Z,9Z,11E,13E,17Z)-3OH(5,6,15)); PC(22:4(7Z,10Z,13Z,16Z)/22:5(4Z,7Z,10Z,13Z,19Z)-O(16,17)); PC(22:4(7Z,10Z,13Z,16Z)/22:6(4Z,7Z,10Z,12E,16Z,19Z)-OH(14)); PC(22:4(7Z,10Z,13Z,16Z)/22:6(4Z,7Z,10Z,13E,15E,19Z)-OH(17)); PC(22:4(7Z,10Z,13Z,16Z)/22:6(4Z,7Z,11E,13Z,15E,19Z)-2OH(10S,17)); PC(22:4(7Z,10Z,13Z,16Z)/22:6(4Z,8Z,10Z,13Z,16Z,19Z)-OH(7)); PC(22:4(7Z,10Z,13Z,16Z)/22:6(5Z,7Z,10Z,13Z,16Z,19Z)-OH(4)); PC(22:4(7Z,10Z,13Z,16Z)/22:6(5Z,8E,10Z,13Z,15E,19Z)-2OH(7S, 17S)); PC(22:4(7Z,10Z,13Z,16Z)/5-iso PGF2VI); PC(22:4(7Z,10Z,13Z,16Z)/6 keto-PGF1alpha); PC(22:4(7Z,10Z,13Z,16Z)/LTE4); PC(22:4(7Z,10Z,13Z,16Z)/PGD1); PC(22:4(7Z,10Z,13Z,16Z)/PGD2); PC(22:4(7Z,10Z,13Z,16Z)/PGE1); PC(22:4(7Z,10Z,13Z,16Z)/PGE2); PC(22:4(7Z,10Z,13Z,16Z)/PGF1alpha); PC(22:4(7Z,10Z,13Z,16Z)/PGF2alpha); PC(22:4(7Z,10Z,13Z,16Z)/PGJ2); PC(22:4(7Z,10Z,13Z,16Z)/TXB2); PC(22:5(4Z,7Z,10Z,13Z,16Z)/18:1(12Z)-2OH(9,10)); PC(22:5(4Z,7Z,10Z,13Z,16Z)/18:1(12Z)-O(9S,10R)); PC(22:5(4Z,7Z,10Z,13Z,16Z)/18:1(9Z)-O(12,13)); PC(22:5(4Z,7Z,10Z,13Z,16Z)/18:2(10E,12Z)+=O(9)); PC(22:5(4Z,7Z,10Z,13Z,16Z)/18:2(9Z,11E)+=O(13)); PC(22:5(4Z,7Z,10Z,13Z,16Z)/18:3(10,12,15)-OH(9)); PC(22:5(4Z,7Z,10Z,13Z,16Z)/18:3(9,11,15)-OH(13)); PC(22:5(4Z,7Z,10Z,13Z,16Z)/20:3(5Z,11Z,14Z)-O(8,9)); PC(22:5(4Z,7Z,10Z,13Z,16Z)/20:3(5Z,8Z,11Z)-O(14R,15S)); PC(22:5(4Z,7Z,10Z,13Z,16Z)/20:3(5Z,8Z,14Z)-O(11S,12R)); PC(22:5(4Z,7Z,10Z,13Z,16Z)/20:3(6,8,11)-OH(5)); PC(22:5(4Z,7Z,10Z,13Z,16Z)/20:3(8Z,11Z,14Z)-2OH(5,6)); PC(22:5(4Z,7Z,10Z,13Z,16Z)/20:3(8Z,11Z,14Z)-O(5,6)); PC(22:5(4Z,7Z,10Z,13Z,16Z)/20:4(5E,8Z,12Z,14Z)-OH(11R)); PC(22:5(4Z,7Z,10Z,13Z,16Z)/20:4(5Z,7E,11Z,14Z)-OH(9)); PC(22:5(4Z,7Z,10Z,13Z,16Z)/20:4(5Z,8Z,10E,14Z)-OH(12S)); PC(22:5(4Z,7Z,10Z,13Z,16Z)/20:4(5Z,8Z,11Z,13E)+=O(15)); PC(22:5(4Z,7Z,10Z,13Z,16Z)/20:4(5Z,8Z,11Z,13E)-OH(15S)); PC(22:5(4Z,7Z,10Z,13Z,16Z)/20:4(5Z,8Z,11Z,14Z)-OH(16R)); PC(22:5(4Z,7Z,10Z,13Z,16Z)/20:4(5Z,8Z,11Z,14Z)-OH(17)); PC(22:5(4Z,7Z,10Z,13Z,16Z)/20:4(5Z,8Z,11Z,14Z)-OH(18R)); PC(22:5(4Z,7Z,10Z,13Z,16Z)/20:4(5Z,8Z,11Z,14Z)-OH(19S)); PC(22:5(4Z,7Z,10Z,13Z,16Z)/20:4(5Z,8Z,11Z,14Z)-OH(20)); PC(22:5(4Z,7Z,10Z,13Z,16Z)/20:4(6E,8Z,11Z,13E)-2OH(5S,15S)); PC(22:5(4Z,7Z,10Z,13Z,16Z)/20:4(6E,8Z,11Z,14Z)+=O(5)); PC(22:5(4Z,7Z,10Z,13Z,16Z)/20:4(6E,8Z,11Z,14Z)-OH(5S)); PC(22:5(4Z,7Z,10Z,13Z,16Z)/20:4(6Z,8E,10E,14Z)-2OH(5S,12R)); PC(22:5(4Z,7Z,10Z,13Z,16Z)/20:4(7E,9E,11Z,13E)-3OH(5S,6R,15S)); PC(22:5(4Z,7Z,10Z,13Z,16Z)/20:4(8Z,11Z,14Z,17Z)-2OH(5S,6R)); PC(22:5(4Z,7Z,10Z,13Z,16Z)/20:5(5Z,8Z,10E,14Z,17Z)-OH(12)); PC(22:5(4Z,7Z,10Z,13Z,16Z)/20:5(5Z,8Z,11Z,14Z,16E)-OH(18)); PC(22:5(4Z,7Z,10Z,13Z,16Z)/20:5(5Z,8Z,11Z,14Z,16E)-OH(18R)); PC(22:5(4Z,7Z,10Z,13Z,16Z)/20:5(6E,8Z,11Z,14Z,17Z)-OH(5)); PC(22:5(4Z,7Z,10Z,13Z,16Z)/20:5(7Z,9Z,11E,13E,17Z)-3OH(5,6,15)); PC(22:5(4Z,7Z,10Z,13Z,16Z)/22:5(4Z,7Z,10Z,13Z,19Z)-O(16,17)); PC(22:5(4Z,7Z,10Z,13Z,16Z)/22:6(4Z,7Z,10Z,12E,16Z,19Z)-OH(14)); PC(22:5(4Z,7Z,10Z,13Z,16Z)/22:6(4Z,7Z,10Z,13E,15E,19Z)-OH(17)); PC(22:5(4Z,7Z,10Z,13Z,16Z)/22:6(4Z,7Z,11E,13Z,15E,19Z)-2OH(10S,17)); PC(22:5(4Z,7Z,10Z,13Z,16Z)/22:6(4Z,8Z,10Z,13Z,16Z,19Z)-OH(7)); PC(22:5(4Z,7Z,10Z,13Z,16Z)/22:6(5Z,7Z,10Z,13Z,16Z,19Z)-OH(4)); PC(22:5(4Z,7Z,10Z,13Z,16Z)/22:6(5Z,8E,10Z,13Z,15E,19Z)-2OH(7S, 17S)); PC(22:5(4Z,7Z,10Z,13Z,16Z)/5-iso PGF2VI); PC(22:5(4Z,7Z,10Z,13Z,16Z)/6 keto-PGF1alpha); PC(22:5(4Z,7Z,10Z,13Z,16Z)/LTE4); PC(22:5(4Z,7Z,10Z,13Z,16Z)/PGD1); PC(22:5(4Z,7Z,10Z,13Z,16Z)/PGD2); PC(22:5(4Z,7Z,10Z,13Z,16Z)/PGE1); PC(22:5(4Z,7Z,10Z,13Z,16Z)/PGE2); PC(22:5(4Z,7Z,10Z,13Z,16Z)/PGF1alpha); PC(22:5(4Z,7Z,10Z,13Z,16Z)/PGF2alpha); PC(22:5(4Z,7Z,10Z,13Z,16Z)/PGJ2); PC(22:5(4Z,7Z,10Z,13Z,16Z)/TXB2); PC(22:5(4Z,7Z,10Z,13Z,19Z)-O(16,17)/14:0)